De Novo Triacylglycerol Biosynthesis TG(10:0/10:0/i-20:0) (SMP0031714, PW032613)

Organism: Homo sapiens
Category: Metabolite Pathway / Metabolic

Summary:
A triglyceride (TG, triacylglycerol, TAG, or triacylglyceride) is an ester derived from glycerol and three fatty acids. Triglycerides are the main constituents of body fat in humans and other animals, as well as vegetable fat. They are also present in the blood to enable the bidirectional transference of adipose fat and blood glucose from the liver, and are a major component of human skin oils. (Wikipedia) De novo biosynthesis of triglycerides is also known as the phosphatidic acid pathway, and it is mainly associated with the liver and adipose tissue. All membrane-localized enzymes are coloured dark green in the image. First, dihydroxyacetone phosphate (or glycerone phosphate) from glycolysis is used by the cytosolic enzyme glycerol-3-phosphate dehydrogenase [NAD(+)] to synthesize sn-glycerol 3-phosphate. Second, the mitochondrial outer membrane enzyme glycerol-3-phosphate acyltransferase esterifies an acyl-group to the sn-1 position of sn-glycerol 3-phosphate to form 1-acyl-sn-glycerol 3-phosphate (lysophosphatidic acid or LPA). The next three steps are localized to the endoplasmic reticulum membrane. The enzyme 1-acyl-sn-glycerol-3-phosphate acyltransferase converts LPA into phosphatidic acid (1,2-diacyl-sn-glycerol 3-phosphate) by esterifying an acyl-group to the sn-2 position of the glycerol backbone. Next, magnesium-dependent phosphatidate phosphatase catalyzes the conversion of phosphatidic acid into diacylglycerol. Last, the enzyme diacylglycerol O-acyltransferase synthesizes triacylglycerol from diacylglycerol and a fatty acyl-CoA.

Reactions:
1. NADH + Dihydroxyacetone phosphate + Hydrogen Ion => NAD + Glycerol 3-phosphate; enzyme: Glycerol-3-phosphate dehydrogenase [NAD(+)], cytoplasmic (GPD1)
2. Decanoyl-CoA + Glycerol 3-phosphate => Coenzyme A + LPA(10:0/0:0); enzyme: Glycerol-3-phosphate acyltransferase 1, mitochondrial (GPAM)
3. LPA(10:0/0:0) + Decanoyl-CoA => Coenzyme A + PA(10:0/10:0); enzyme: 1-acyl-sn-glycerol-3-phosphate acyltransferase alpha (AGPAT1)
4. Water + PA(10:0/10:0) => DG(10:0/10:0/0:0) + Phosphate; enzyme: Phosphatidate phosphatase LPIN1 (LPIN1)
5. DG(10:0/10:0/0:0) + Isoeicosanoyl-CoA => Coenzyme A + TG(10:0/10:0/i-20:0); enzyme: Diacylglycerol O-acyltransferase 1 (DGAT1)

Linked pathways:
Glycolysis via Dihydroxyacetone phosphate

Proteins:
Glycerol-3-phosphate acyltransferase 1, mitochondrial (GPAM, Q9HCL2); Glycerol-3-phosphate dehydrogenase [NAD(+)], cytoplasmic (GPD1, P21695); 1-acyl-sn-glycerol-3-phosphate acyltransferase alpha (AGPAT1, Q99943); Diacylglycerol O-acyltransferase 1 (DGAT1, O75907); Phosphatidate phosphatase LPIN1 (LPIN1, Q14693)

Metabolites:
Coenzyme A; DG(10:0/10:0/0:0); Decanoyl-CoA; Dihydroxyacetone phosphate; Glycerol 3-phosphate; Hydrogen Ion; Isoeicosanoyl-CoA; LPA(10:0/0:0); NAD; NADH; PA(10:0/10:0); Phosphate; TG(10:0/10:0/i-20:0); Water

References:
PMID 18238778, PMID 21873652, PMID 16214399, PMID 8944226, PMID 24549054, PMID 7772607, PMID 14702039, PMID 17974005